AGORA2 Staphylococcus aureus A9719: Thiamine metabolism
Organism: Staphylococcus aureus A9719
12 reactions and 9 genes.

1. 4-amino-5-hydroxymethyl-2-methylpyrimidine synthetase
   5-amino-1-(5-phospho-D-ribosyl)imidazole + Water → 4-Amino-5-hydroxymethyl-2-methylpyrimidine + glycolaldehyde + 0.5 O2 + hydrogenphosphate  (cytosol)

2. hydroxymethylpyrimidine kinase (ATP), EC 2.7.1.49
   4-Amino-5-hydroxymethyl-2-methylpyrimidine + ATP → 4-Amino-2-methyl-5-phosphomethylpyrimidine + ADP + proton  (cytosol)
   Genes: SAMG_RS17925

3. phosphomethylpyrimidine kinase, EC 2.7.4.7
   4-Amino-2-methyl-5-phosphomethylpyrimidine + ATP → 2-Methyl-4-amino-5-hydroxymethylpyrimidine diphosphate + ADP  (cytosol)
   Genes: 553588.3.2377_18.peg

4. thiamine-phosphate diphosphorylase, EC 2.5.1.3
   2-Methyl-4-amino-5-hydroxymethylpyrimidine diphosphate + 4-Methyl-5-(2-phosphoethyl)-thiazole + proton → Diphosphate + Thiamin monophosphate  (cytosol)
   Genes: SAMG_RS17915

5. Thiamin Phosphatase, EC 3.1.3.1, 3.1.3.100, 3.1.3.2
   Water + Thiamin monophosphate → hydrogenphosphate + Thiamin  (cytosol)

6. Thiamin Pyrophosphokinase (Ec 2.7.6.2)
   ATP + Thiamin → AMP + proton + Thiamine diphosphate  (cytosol)
   Genes: SAMG_RS06595

7. thiaminase, EC 3.5.99.2
   Water + Thiamin → 4-Amino-5-hydroxymethyl-2-methylpyrimidine + 4-Methyl-5-(2-hydroxyethyl)-thiazole + proton  (cytosol)
   Genes: SAMG_RS17930

8. hydroxyethylthiazole kinase, EC 2.7.1.50
   4-Methyl-5-(2-hydroxyethyl)-thiazole + ATP → 4-Methyl-5-(2-phosphoethyl)-thiazole + ADP + proton  (cytosol)
   Genes: SAMG_RS17920

9. Thiamine-phosphate diphosphorylase
   2-Methyl-4-amino-5-hydroxymethylpyrimidine diphosphate + 4-Methyl-5-[2-(phosphonooxy)ethyl]-1,3-thiazole-2-carboxylate + 2 proton ⇌ Carbon dioxide + Diphosphate + Thiamin monophosphate  (cytosol)
   Genes: 553588.3.2375_5.peg

10. 4-amino-2-methyl-5-phosphomethylpyrimidine synthetase
   5-amino-1-(5-phospho-D-ribosyl)imidazole + Water + Nicotinamide adenine dinucleotide → 4-Amino-2-methyl-5-phosphomethylpyrimidine + 2 Formate + 3 proton + Nicotinamide adenine dinucleotide - reduced  (cytosol)

11. tRNA uracil 4-sulfurtransferase
   Adenylyl-[ThiS protein] + S-sulfanylcysteine-[IscS protein] + Nicotinamide adenine dinucleotide phosphate - reduced ⇌ AMP + HS-[IscS protein] + Nicotinamide adenine dinucleotide phosphate + Thiocarboxy-[ThiS protein]  (cytosol)
   Genes: 553588.3.2297_21.peg

12. thiazole phosphate synthesis
   ATP + L-cysteine + 1-deoxy-D-xylulose 5-phosphate + L-tyrosine → 4-Hydroxy-benzyl alcohol + 4-Methyl-5-(2-phosphoethyl)-thiazole + L-alanine + AMP + Carbon dioxide + Water + proton + Diphosphate  (cytosol)
   Genes: unknown genes and SAMG_RS09075 and unknown genes